AGORA2 Enterococcus faecium LCT EF128: Miscellaneous
Organism: Enterococcus faecium LCT EF128
11 reactions and 19 genes.

1. Amide hydrolase
   Amide + Water <=> R total + Ammonium  (cytosol)
   Genes: Y7G_RS0103665 or (Y7G_RS0100055 or WP_002334499.1)

2. D-Glyceraldehyde 3-phosphate phosphatase
   L-arginine + Glyceraldehyde 3-phosphate <=> proton + L-N2-(2-Carboxyethyl)arginine + hydrogenphosphate  (cytosol)
   Genes: Y7G_RS0109570 or E6A31_RS03120 [WP_002294056.1] or WP_002289003.1 or Y7G_RS0103755

3. Carboxylic Acid Dissociation, EC 4.2.1.1
   Carbon dioxide + Water <=> proton + Bicarbonate  (cytosol)
   Genes: WP_002288887.1

4. alcohol:NAD+ oxidoreductase
   2-Hydroxymethylnaphthalene + Nicotinamide adenine dinucleotide <=> 2-Naphthaldehyde + proton + Nicotinamide adenine dinucleotide - reduced  (cytosol)
   Genes: Y7G_RS0101210 or Y7G_RS0110235 or E6A31_RS13330 [WP_002288131.1] or WP_002287572.1 or E6A31_RS00955 [WP_002294206.1]

5. alcohol:NAD+ oxidoreductase
   1-Hydroxymethylnaphthalene + Nicotinamide adenine dinucleotide <=> 1-Naphthaldehyde + proton + Nicotinamide adenine dinucleotide - reduced  (cytosol)
   Genes: Y7G_RS0110235 or E6A31_RS13330 [WP_002288131.1] or WP_002287572.1 or E6A31_RS00955 [WP_002294206.1] or Y7G_RS0101210

6. primary_alcohol:NAD+ oxidoreductase
   Primary alcohol + Nicotinamide adenine dinucleotide <=> Aldehyde + proton + Nicotinamide adenine dinucleotide - reduced  (cytosol)
   Genes: WP_002287572.1 or E6A31_RS13330 [WP_002288131.1] or E6A31_RS00955 [WP_002294206.1] or Y7G_RS0110235 or Y7G_RS0101210

7. [Acetyl-CoA carboxylase] phosphate phosphohydrolase
   [Acetyl-CoA carboxylase] phosphate + Water <=> [Acetyl-CoA carboxylase] + proton + hydrogenphosphate  (cytosol)
   Genes: WP_002294249.1

8. Peroxidase (Multiple Substrates), EC 1.11.1.21, 1.11.1.6, 1.11.1.7
   Hydrogen peroxide + methanol => formaldehyde + 2 Water  (cytosol)
   Genes: Y7G_RS0102510

9. Secondary_alcohol:NAD+ oxidoreductase
   Secondary alcohol + Nicotinamide adenine dinucleotide <=> proton + Ketone + Nicotinamide adenine dinucleotide - reduced  (cytosol)
   Genes: Y7G_RS0101210 or E6A31_RS00955 [WP_002294206.1] or E6A31_RS13330 [WP_002288131.1] or WP_002287572.1 or Y7G_RS0110235

10. CTP:D-Tagatose 6-Phosphate 1-Phosphotransferase
   D-tagatofuranose 6-phosphate(2-) + CTP <=> D-tagatofuranose 1,6-bisphosphate(4-) + CDP + proton  (cytosol)
   Genes: Y7G_RS0102220 or E6A31_RS02690 [WP_002293834.1] or Y7G_RS0102950 or Y7G_RS0101320

11. ITP:D-Tagatose 6-Phosphate 1-Phosphotransferase
   D-tagatofuranose 6-phosphate(2-) + ITP(3-) <=> D-tagatofuranose 1,6-bisphosphate(4-) + proton + IDP(3-)  (cytosol)
   Genes: Y7G_RS0101320 or E6A31_RS02690 [WP_002293834.1] or Y7G_RS0102220 or Y7G_RS0102950